enhydrae_gcf (tomstoten/bionetwork_project): Glycine, serine and threonine metabolism
Organism: an organism or community that the file does not name
4 reactions.
The model file names no subsystems; reactions are grouped by the subsystem or pathway that their identifiers have in BiGG, VMH, KEGG or MetaCyc, so a group may be only a fragment of its pathway.

- Choline + NAD ⇌ Betaine aldehyde + NADH + H+ in the cytosol. choline dehydrogenase (EC 1.1.1.1), no gene assigned.
- H2O + NAD + Betaine aldehyde ⇌ NADH + 2 H+ + BET in the cytosol. BADH (EC 1.2.1.8), no gene assigned.
- L-Serine + CDP-diacylglycerol ⇌ CMP + H+ + ps_BS in the cytosol. Cdp-Diacylglycerol:L-Serine 3-Phosphatidyltransferase (EC 2.7.8.8), no gene assigned.
- Tetrahydrofolate + L-Serine ⇌ 5-10-Methylenetetrahydrofolate + H2O + Glycine in the cytosol. Threonine Aldolase (EC 2.1.2.1), no gene assigned.